SRR9220559.asm1 (Gibbons-Lab/2021_microbiome_course_data): Purine metabolism
Organism: an organism or community that the file does not name
11 reactions and 10 genes.
The model file names no subsystems; reactions are grouped by the subsystem or pathway that their identifiers have in BiGG, VMH, KEGG or MetaCyc, so a group may be only a fragment of its pathway.

- DGDP + H+ + Phosphoenolpyruvate => DGTP + Pyruvate in the cytosol. DGTP:pyruvate 2-O-phosphotransferase, cytosol (EC 2.7.1.40), encoded by k141_111_107 or k141_128_5. Rhea 30791, 30792; KEGG R01858; MetaNetX MNXR95613.
- Allantoin [extracellular space] + H+ [extracellular space] => Allantoin [cytosol] + H+ [cytosol]. Allantoin transport in via proton symport, encoded by k141_155_94. MetaNetX MNXR95770.
- ATP + Reduced FMN => DATP + FMN C17H19N4O9P + H2O in the cytosol. ANTDR, encoded by k141_227_105.
- ATP + Deoxyguanosine => ADP + DGMP + H+ in the cytosol. Deoxyguanosine kinase (EC 2.7.1.113, 2.7.1.145, 2.7.1.74), encoded by k141_145_56. Rhea 19201, 19202; KEGG R01967; MetaNetX MNXR97323.
- ATP + GTP + 6 H+ => AMP + PppGpp in the cytosol. GDPDPKE, encoded by k141_145_58.
- H2O + PppGpp => 8 H+ + Phosphate + Guanosine 3',5'-bis(diphosphate) in the cytosol. GDTPR, encoded by k141_99_21.
- H2O + PppGpp => GTP + 7 H+ + Diphosphate in the cytosol. PPGPPDPE, encoded by k141_145_58.
- Guanosine + H2O => Guanine + D-Ribose in the cytosol. Ribosylpyrimidine nucleosidase (EC 3.2.2.1, 3.2.2.8), encoded by k141_127_112 or k141_161_42. Rhea 30771, 30772; KEGG R01677; MetaNetX MNXR100392.
- ATP + IDP <=> ADP + ITP in the cytosol. Nucleoside diphosphate kinase  ATPIDP (EC 2.7.4.6), encoded by k141_99_38. Rhea 30347, 30348; KEGG R00722; MetaNetX MNXR101941.
- Reduced FMN + GTP => DGTP + FMN C17H19N4O9P + H2O in the cytosol. RNTR2_2, encoded by k141_227_105.
- DADP + H+ + Phosphoenolpyruvate => DATP + Pyruvate in the cytosol. DATP:pyruvate O2-phosphotransferase Purine metabolism EC:2.7.1.40, encoded by k141_128_5. Rhea 30727, 30728; KEGG R01138; MetaNetX MNXR97145.